One subsystem of AGORA2 Clostridium botulinum CB11 1 1, a genome-scale metabolic model of Clostridium botulinum CB11 1 1, version 2.01: 27 reactions and 28 genes.

1. acyl-CoA dehydrogenase (Isobutiryl-CoA), EC 1.3.8.1
   2 isobutyryl-CoA(4-) + O2 -> 2 2-Methylprop-2-enoyl-CoA + 2 H2O  (cytosol)
   Genes: H350_RS0103500 or H350_RS0106750 or H350_RS0116050
   MetaNetX MNXR428

2. dihydroxy-acid dehydratase (2,3-dihydroxy-3-methylbutanoate), EC 4.2.1.9
   (R)-2,3-Dihydroxy-3-methylbutanoate -> 3-methyl-2-oxobutanoate + H2O  (cytosol)
   Genes: 1289590.3.1631.peg
   MetaNetX MNXR68691

3. 3-methyl-2-oxobutanoate synthase, EC 2.3.3.13, 4.1.3.12
   3-Carboxy-3-hydroxy-4-methylpentanoate + CoA + H+ <-> 3-methyl-2-oxobutanoate + Acetyl-CoA + H2O  (cytosol)
   Genes: 1289590.3.2821.peg
   MetaNetX MNXR3135

4. Valine Transaminase, EC 2.6.1.42, 2.6.1.6
   2-Oxoglutarate + L-valine <-> 3-methyl-2-oxobutanoate + L-glutamate  (cytosol)
   Genes: 1289590.3.1008_18.peg or 1289590.3.99_18.peg
   KEGG R01214; MetaNetX MNXR96230

5. Isoleucine Transaminase, EC 2.6.1.42
   2-Oxoglutarate + L-isoleucine <-> 3-methyl-2-oxopentanoate + L-glutamate  (cytosol)
   Genes: 1289590.3.1008_18.peg or 1289590.3.99_18.peg
   Rhea 24804; KEGG R02199; MetaNetX MNXR96228

6. 2-oxoisovalerate dehydrogenase (acylating; 3-methyl-2-oxopentanoate), EC 1.2.1.25
   3-methyl-2-oxopentanoate + CoA + NAD+ -> 2-methylbutanoyl-CoA(4-) + CO2 + NADH  (cytosol)
   MetaNetX MNXR79602

7. (S)-2-methylbutanoyl-CoA:oxygen 2,3-oxidoreductase, EC 1.3.8.1
   2 2-methylbutanoyl-CoA(4-) + O2 -> 2 2-methylcrotonoyl-CoA(4-) + 2 H2O  (cytosol)
   Genes: H350_RS0103500 or H350_RS0106750 or H350_RS0116050
   MetaNetX MNXR79601

8. Leucine Transaminase, EC 2.6.1.42, 2.6.1.6, 2.6.1.67
   2-Oxoglutarate + L-leucine <-> 4-methyl-2-oxopentanoate + L-glutamate  (cytosol)
   Genes: 1289590.3.1008_18.peg or 1289590.3.99_18.peg
   Rhea 18324; KEGG R01090; MetaNetX MNXR96229

9. 2-oxoisovalerate dehydrogenase (acylating; 4-methyl-2-oxopentaoate), EC 1.2.1.25
   4-methyl-2-oxopentanoate + CoA + NAD+ <-> CO2 + Isovaleryl-CoA + NADH  (cytosol)
   MetaNetX MNXR3955

10. (2R,3S)-3-methylmalate:NAD+ oxidoreductase
   D-erythro-3-Methylmalate + NAD+ -> 2-Oxobutanoate + CO2 + NADH  (cytosol)
   Genes: 1289590.3.1632.peg

11. (S)-2-Aceto-2-hydroxybutanoate pyruvate-lyase (carboxylating), EC 2.2.1.6
   2-Oxobutanoate + Hydroxy ethyl Thiamin diphosphate <-> (S)-2-Aceto-2-hydroxybutanoate + Thiamine diphosphate  (cytosol)
   Genes: 1289590.3.1630_6.peg or 1289590.3.1635_7.peg or 1289590.3.1867_6.peg or 1289590.3.1868_7.peg or 1289590.3.3008_6.peg or 1289590.3.3009_6.peg
   MetaNetX MNXR79679

12. (S)-2-Aceto-2-hydroxybutanoate isomerase, EC 1.1.1.86, 5.4.99.3
   (S)-2-Aceto-2-hydroxybutanoate <-> (R)-3-Hydroxy-3-methyl-2-oxopentanoate  (cytosol)
   Genes: (WP_003368863.1 or H350_RS0108320) or (WP_003368863.1 or H350_RS0108320)
   MetaNetX MNXR76597

13. (R)-2,3-Dihydroxy-3-methylpentanoate:NADP+ oxidoreductase, EC 1.1.1.86
   (R)-2,3-Dihydroxy-3-methylpentanoate + NADP+ <-> (R)-3-Hydroxy-3-methyl-2-oxopentanoate + H+ + NADPH  (cytosol)
   Genes: (H350_RS0108320 or WP_003368863.1) or (WP_003368863.1 or H350_RS0108320)
   MetaNetX MNXR83171

14. ketol-acid reductoisomerase (2-Acetolactate), EC 1.1.1.86
   (S)-2-Aceto-2-hydroxybutanoate + H+ + NADPH <-> (R)-2,3-Dihydroxy-3-methylpentanoate + NADP+  (cytosol)
   Genes: 1289590.3.1629.peg

15. Dihydroxy-acid dehydratase (2,3-dihydroxy-3-methylpentanoate), EC 4.2.1.9
   (R)-2,3-Dihydroxy-3-methylpentanoate -> 3-methyl-2-oxopentanoate + H2O  (cytosol)
   Genes: 1289590.3.1631.peg
   MetaNetX MNXR79704

16. pyruvatethiamin diphosphate acetaldehydetransferase, EC 2.2.1.6
   H+ + Pyruvate + Thiamine diphosphate -> CO2 + Hydroxy ethyl Thiamin diphosphate  (cytosol)
   Genes: (H350_RS0108325 or H350_RS0109530) and (WP_012450243.1 or H350_RS0108350 or H350_RS0109535)
   MetaNetX MNXR73600

17. 2-Acetolactate pyruvate-lyase (carboxylating), EC 2.2.1.6
   (S)-2-Acetolactate + Thiamine diphosphate <-> Hydroxy ethyl Thiamin diphosphate + Pyruvate  (cytosol)
   Genes: 1289590.3.1630_6.peg or 1289590.3.1635_7.peg or 1289590.3.1867_6.peg or 1289590.3.1868_7.peg or 1289590.3.3008_6.peg or 1289590.3.3009_6.peg
   MetaNetX MNXR70454

18. 3-isopropylmalate dehydrogenase (EC 1.1.1.85)
   3-Carboxy-2-hydroxy-4-methylpentanoate + NAD+ <-> 3-Carboxy-4-methyl-2-oxopentanoate + H+ + NADH  (cytosol)
   Genes: 1289590.3.1632.peg
   MetaNetX MNXR3132

19. 2-Oxo-4-methyl-3-carboxypentanoate decarboxylation, EC 1.1.1.85
   3-Carboxy-4-methyl-2-oxopentanoate + H+ -> 4-methyl-2-oxopentanoate + CO2  (cytosol)
   MetaNetX MNXR3962

20. 3-isopropylmalate dehydratase, EC 4.2.1.33
   3-Carboxy-2-hydroxy-4-methylpentanoate <-> 2-Isopropylmaleate + H2O  (cytosol)
   Genes: 1289590.3.1633_16.peg or 1289590.3.1634_15.peg
   MetaNetX MNXR3134

21. 2-isopropylmalate hydratase, EC 4.2.1.33
   2-Isopropylmaleate + H2O <-> 3-Carboxy-3-hydroxy-4-methylpentanoate  (cytosol)
   Genes: 1289590.3.1633_16.peg or 1289590.3.1634_15.peg
   MetaNetX MNXR3133

22. ketol-acid reductoisomerase (2,3-dihydroxy-3-methylbutanoate), EC 1.1.1.86
   (R)-2,3-Dihydroxy-3-methylbutanoate + NADP+ <-> (S)-2-Acetolactate + H+ + NADPH  (cytosol)
   Genes: 1289590.3.1629.peg
   MetaNetX MNXR69294

23. (S)-2-Acetolactate isomerase, EC 5.4.99.3, 1.1.1.86
   (S)-2-Acetolactate <-> 2-Oxo-3-hydroxyisovalerate  (cytosol)
   Genes: 1289590.3.1629.peg
   MetaNetX MNXR74397

24. ketol-acid reductoisomerase (2,3-dihydroxy-3-methylbutanoate), EC 1.1.1.86
   (R)-2,3-Dihydroxy-3-methylbutanoate + NADP+ <-> 2-Oxo-3-hydroxyisovalerate + H+ + NADPH  (cytosol)
   Genes: 1289590.3.1629.peg
   MetaNetX MNXR74267

25. 2-Methylacetyl-CoA thiolase, EC 2.3.1.16
   2-methylacetoacetyl-CoA(4-) + CoA -> Acetyl-CoA + Propanoyl-CoA  (cytosol)
   Genes: H350_RS0105645
   MetaNetX MNXR342

26. methylmalonate-semialdehyde dehydrogenase (propanol), EC 1.2.1.27
   CoA + NAD+ + Propanal -> H+ + NADH + Propanoyl-CoA  (cytosol)
   Genes: H350_RS0116220
   MetaNetX MNXR3606

27. 3-oxoacid CoA-transferase (Succinyl-CoA: acetoacetate), EC 2.8.3.5
   Acetoacetate + Succinyl-CoA <-> Acetoacetyl-CoA + Succinate  (cytosol)
   Genes: H350_RS0108130 and H350_RS0108135
   MetaNetX MNXR3946

Genes: H350_RS0108320, WP_003368863.1, 1289590.3.2821.peg, 1289590.3.1630_6.peg, 1289590.3.1635_7.peg, 1289590.3.1867_6.peg, 1289590.3.1868_7.peg, 1289590.3.3008_6.peg, 1289590.3.3009_6.peg, H350_RS0108325, H350_RS0109530, WP_012450243.1, H350_RS0108350, H350_RS0109535, H350_RS0103500, H350_RS0106750, H350_RS0116050, 1289590.3.1629.peg, 1289590.3.1631.peg, 1289590.3.1008_18.peg, 1289590.3.99_18.peg, 1289590.3.1632.peg, 1289590.3.1633_16.peg, 1289590.3.1634_15.peg, H350_RS0105645, H350_RS0116220, H350_RS0108130, H350_RS0108135

Subsystem: Valine, leucine, and isoleucine metabolism